L_lactis_310 (DriesClose/Validation-PaRMMoSaHN): poly(glycerol phosphate) wall teichoic acid biosynthesis
Organism: an organism or community that the file does not name
8 reactions and 18 genes.

1. ATP phosphohydrolase (protein-secreting), EC 7.1.2.2, 3.6.3.14
   H2O + ATP => Phosphate + H+ + ADP  (cytosol)
   Genes: (MAHDIM_10025 and MAHDIM_10035) or MAHDIM_01640 or MAHDIM_01930 or MAHDIM_01935 or MAHDIM_02195 or MAHDIM_02200 or MAHDIM_04320 or MAHDIM_05785 or MAHDIM_05940 or MAHDIM_07255 or MAHDIM_07260 or MAHDIM_09680 or MAHDIM_09685 or MAHDIM_10005 or MAHDIM_10190

2. UDP-N-acetyl-D-glucosamine 2-epimerase, EC 5.1.3.14
   H2O + UDP-N-acetylglucosamine => UDP + N-Acetyl-D-mannosamine  (cytosol)
   Genes: MAHDIM_07225

3. UDP-N-acetyl-D-glucosamine 2-epimerase, EC 5.1.3.14
   UDP-N-acetylglucosamine <=> UDP-N-acetyl-D-mannosamine  (cytosol)
   Genes: MAHDIM_07225

4. N-acetyl-D-mannosamine N-acetylmannosaminohydrolase, EC 5.1.3.14
   H2O + UDP-N-acetyl-D-mannosamine => UDP + N-Acetyl-D-mannosamine  (cytosol)
   Genes: MAHDIM_07225

5. Teichoic acid (unsubstituted) export, EC 7.5.2.4, 3.6.3.40
   Prenol-45n teichoic acid + Peptidoglycan polymer (n-1 subunits) <=> H+ + Undecaprenylphosphate + glycerol teichoic acid (n=45), linked, unsubstituted  (cytosol)
   Genes: MAHDIM_01640

6. UDP-N-acetyl-D-glucosamine:undecaprenyl-phosphate N-acetyl-D-glucosamine phosphotransferase, EC 2.7.8.33
   UDP-N-acetylglucosamine + Undecaprenylphosphate <=> UMP + Undecaprenyl diphospho N-acetyl-glucosamine  (cytosol)
   Genes: MAHDIM_10180

7. Teichoic acid (glucose substituted) export, EC 7.5.2.4, 3.6.3.40
   Peptidoglycan polymer (n-1 subunits) + Prenol-45n teichoic acid-glucose substituted <=> H+ + Undecaprenylphosphate + glycerol teichoic acid (n=45), linked, glucose substituted  (cytosol)
   Genes: MAHDIM_01640

8. Teichoic acid (D-alanine substituted) export, EC 7.5.2.4, 3.6.3.40
   Peptidoglycan polymer (n-1 subunits) + Prenol-45n teichoic acid-alanine substituted <=> H+ + Undecaprenylphosphate + glycerol teichoic acid (n=45), linked, D-ala substituted  (cytosol)
   Genes: MAHDIM_01640

Genes: MAHDIM_10025, MAHDIM_10035, MAHDIM_01640, MAHDIM_01930, MAHDIM_01935, MAHDIM_02195, MAHDIM_02200, MAHDIM_04320, MAHDIM_05785, MAHDIM_05940, MAHDIM_07255, MAHDIM_07260, MAHDIM_09680, MAHDIM_09685, MAHDIM_10005, MAHDIM_10190, MAHDIM_07225, MAHDIM_10180